A KEGG organism pathway
Organism: Parvibaculum lavamentivorans (Prokaryotes > Bacteria > Alphaproteobacteria > Parvibaculum)
Genes are placed on KEGG's reference pathway by orthology. The organism may not use every step.

[Reactions]
2-Hydroxymuconate semialdehyde => 2-Hydroxymuconate. 2-Hydroxymuconate semialdehyde + NAD+ + H2O <=> 2-Hydroxymuconate + NADH + H+ (R02762, EC 1.2.1.85). Catalysed by aminomuconate-semialdehyde/2-hydroxymuconate-6-semialdehyde dehydrogenase: Plav_1786.
2-Hydroxy-2,4-pentadienoate => 4-Hydroxy-2-oxopentanoate. 2-Hydroxy-2,4-pentadienoate + H2O <=> 4-Hydroxy-2-oxopentanoate (R02601, EC 4.2.1.80). Catalysed by 2-keto-4-pentenoate hydratase: Plav_0344.
2-Hydroxy-5-methyl-cis,cis-muconic semialdehyde => 2-Hydroxy-5-methyl-cis,cis-muconate. 2-Hydroxy-5-methyl-cis,cis-muconic semialdehyde + NAD+ + H2O <=> 2-Hydroxy-5-methyl-cis,cis-muconate + NADH + H+ (R05353, EC 1.2.1.85). Catalysed by aminomuconate-semialdehyde/2-hydroxymuconate-6-semialdehyde dehydrogenase: Plav_1786.
trans-Cinnamate => cis-3-(3-Carboxyethenyl)-3,5-cyclohexadiene-1,2-diol. trans-Cinnamate + Oxygen + NADH + H+ <=> cis-3-(3-Carboxyethenyl)-3,5-cyclohexadiene-1,2-diol + NAD+ (R06783, EC 1.14.12.19). Catalysed by 3-phenylpropionate/trans-cinnamate dioxygenase ferredoxin reductase component: Plav_0127.
trans-3-Hydroxycinnamate => trans-2,3-Dihydroxycinnamate. trans-3-Hydroxycinnamate + Oxygen + NADH + H+ <=> trans-2,3-Dihydroxycinnamate + H2O + NAD+ (R06787, EC 1.14.13.127). Catalysed by 3-(3-hydroxy-phenyl)propionate hydroxylase: Plav_1541.
4-Methylbenzyl alcohol => p-Tolualdehyde. 4-Methylbenzyl alcohol + NAD+ <=> p-Tolualdehyde + NADH + H+ (R05282, EC 1.1.1.90). Catalysed by aryl-alcohol dehydrogenase: Plav_0089.
2-Methylbenzyl alcohol => 2-Methylbenzaldehyde. 2-Methylbenzyl alcohol + NAD+ <=> 2-Methylbenzaldehyde + NADH + H+ (R05348, EC 1.1.1.90). Catalysed by aryl-alcohol dehydrogenase: Plav_0089.
3-Methylbenzyl alcohol => 3-Methylbenzaldehyde. 3-Methylbenzyl alcohol + NAD+ <=> 3-Methylbenzaldehyde + NADH + H+ (R05347, EC 1.1.1.90). Catalysed by aryl-alcohol dehydrogenase: Plav_0089.
Benzoate => (1R,6S)-1,6-Dihydroxycyclohexa-2,4-diene-1-carboxylate. Benzoate + NADH + H+ + Oxygen <=> (1R,6S)-1,6-Dihydroxycyclohexa-2,4-diene-1-carboxylate + NAD+ (R05621, EC 1.14.12.10). Catalysed by benzoate/toluate 1,2-dioxygenase subunit alpha: Plav_1761; benzoate/toluate 1,2-dioxygenase subunit beta: Plav_1762.
Toluate => cis-1,2-Dihydroxy-4-methylcyclohexa-3,5-diene-1-carboxylate. Toluate + Oxygen + NADH + H+ <=> cis-1,2-Dihydroxy-4-methylcyclohexa-3,5-diene-1-carboxylate + NAD+ (R05290, EC 1.14.12.-). Catalysed by benzoate/toluate 1,2-dioxygenase subunit alpha: Plav_1761; benzoate/toluate 1,2-dioxygenase subunit beta: Plav_1762.
o-Toluate => 1,2-Dihydroxy-6-methylcyclohexa-3,5-dienecarboxylate. o-Toluate + Oxygen + NADH + H+ <=> 1,2-Dihydroxy-6-methylcyclohexa-3,5-dienecarboxylate + NAD+ (R05428, EC 1.14.12.-). Catalysed by benzoate/toluate 1,2-dioxygenase subunit alpha: Plav_1761; benzoate/toluate 1,2-dioxygenase subunit beta: Plav_1762.
m-Methylbenzoate => 1,6-Dihydroxy-5-methylcyclohexa-2,4-dienecarboxylate. m-Methylbenzoate + NADH + Oxygen + H+ <=> 1,6-Dihydroxy-5-methylcyclohexa-2,4-dienecarboxylate + NAD+ (R05665, EC 1.14.12.-). Catalysed by benzoate/toluate 1,2-dioxygenase subunit alpha: Plav_1761; benzoate/toluate 1,2-dioxygenase subunit beta: Plav_1762.
Benzyl alcohol => Benzaldehyde. Benzyl alcohol + NAD+ <=> Benzaldehyde + NADH + H+ (R01763, EC 1.1.1.90). Catalysed by aryl-alcohol dehydrogenase: Plav_0089.
2-Hydroxycyclohexane-1-carbonyl-CoA => 2-Oxocyclohexane-1-carbonyl-CoA. 2-Hydroxycyclohexane-1-carbonyl-CoA + NAD+ <=> 2-Oxocyclohexane-1-carbonyl-CoA + NADH + H+ (R05582, EC 1.1.1.-). Catalysed by 2-hydroxycyclohexanecarboxyl-CoA dehydrogenase: Plav_1769.
2-Oxocyclohexane-1-carbonyl-CoA => Pimeloyl-CoA. 2-Oxocyclohexane-1-carbonyl-CoA + H2O <=> Pimeloyl-CoA (R05592, EC 3.1.2.-). Catalysed by 2-ketocyclohexanecarboxyl-CoA hydrolase: Plav_1770.
Toluate => cis-1,2-Dihydroxy-4-methylcyclohexa-3,5-diene-1-carboxylate. Toluate + Oxygen + NADPH + H+ <=> cis-1,2-Dihydroxy-4-methylcyclohexa-3,5-diene-1-carboxylate + NADP+ (R05291, EC 1.14.12.-). Catalysed by benzoate/toluate 1,2-dioxygenase subunit alpha: Plav_1761; benzoate/toluate 1,2-dioxygenase subunit beta: Plav_1762.
Benzoate => (1R,6S)-1,6-Dihydroxycyclohexa-2,4-diene-1-carboxylate. Benzoate + NADPH + H+ + Oxygen <=> (1R,6S)-1,6-Dihydroxycyclohexa-2,4-diene-1-carboxylate + NADP+ (R05622, EC 1.14.12.10). Catalysed by benzoate/toluate 1,2-dioxygenase subunit alpha: Plav_1761; benzoate/toluate 1,2-dioxygenase subunit beta: Plav_1762.
Phenol => 4-Hydroxybenzoate. 4-Hydroxybenzoate <=> Phenol + CO2 (R01238, EC 4.1.1.61). Catalysed by flavin prenyltransferase: Plav_2081.
Cyclohexanol => Cyclohexanone. Cyclohexanone + NADH + H+ <=> Cyclohexanol + NAD+ (R02229, EC 1.1.1.163). Catalysed by cyclopentanol dehydrogenase: Plav_1760.
epsilon-Caprolactone => 6-Hydroxyhexanoic acid. epsilon-Caprolactone + H2O <=> 6-Hydroxyhexanoic acid (R03751, EC 3.1.1.17). Catalysed by gluconolactonase: Plav_2454.
4-Hydroxyphenylacetate => 3,4-Dihydroxyphenylacetate. 4-Hydroxyphenylacetate + Oxygen + NADH + H+ <=> 3,4-Dihydroxyphenylacetate + NAD+ + H2O (R02698, EC 1.14.14.9). Catalysed by 4-hydroxyphenylacetate 3-monooxygenase: Plav_1785.
2,4-Dichlorophenol => 3,5-Dichlorocatechol. 2,4-Dichlorophenol + Oxygen + NADPH + H+ <=> 3,5-Dichlorocatechol + NADP+ + H2O (R03997, EC 1.14.13.20). Catalysed by 2,4-dichlorophenol 6-monooxygenase: Plav_0131.
4-Chlorophenol => 4-Chlorocatechol. 4-Chlorophenol + Oxygen + NADPH + H+ <=> 4-Chlorocatechol + NADP+ + H2O (R05441, EC 1.14.13.20). Catalysed by 2,4-dichlorophenol 6-monooxygenase: Plav_0131.
3-(3-Hydroxyphenyl)propanoic acid => 3-(2,3-Dihydroxyphenyl)propanoate. 3-(3-Hydroxyphenyl)propanoic acid + Oxygen + NADH + H+ <=> 3-(2,3-Dihydroxyphenyl)propanoate + H2O + NAD+ (R06786, EC 1.14.13.127). Catalysed by 3-(3-hydroxy-phenyl)propionate hydroxylase: Plav_1541.
Phenylpropanoate => cis-3-(Carboxy-ethyl)-3,5-cyclo-hexadiene-1,2-diol. Phenylpropanoate + Oxygen + NADH + H+ <=> cis-3-(Carboxy-ethyl)-3,5-cyclo-hexadiene-1,2-diol + NAD+ (R06782, EC 1.14.12.19). Catalysed by 3-phenylpropionate/trans-cinnamate dioxygenase ferredoxin reductase component: Plav_0127.
1-Hydroxymethylnaphthalene => 1-Naphthaldehyde. 1-Hydroxymethylnaphthalene + NAD+ <=> 1-Naphthaldehyde + NADH + H+ (R06917, EC 1.1.1.1). Catalysed by S-(hydroxymethyl)glutathione dehydrogenase / alcohol dehydrogenase: Plav_2451, Plav_3009; alcohol dehydrogenase, propanol-preferring: Plav_0046, Plav_3345.
(2-Naphthyl)methanol => 2-Naphthaldehyde. (2-Naphthyl)methanol + NAD+ <=> 2-Naphthaldehyde + NADH + H+ (R06927, EC 1.1.1.1). Catalysed by S-(hydroxymethyl)glutathione dehydrogenase / alcohol dehydrogenase: Plav_2451, Plav_3009; alcohol dehydrogenase, propanol-preferring: Plav_0046, Plav_3345.
2-Fluorobenzoate => 6-Fluorocyclohexadiene-cis,cis-1,2-diol-1-carboxylate. 2-Fluorobenzoate + NADH + H+ + Oxygen <=> 6-Fluorocyclohexadiene-cis,cis-1,2-diol-1-carboxylate + NAD+ (R08101, EC 1.14.12.10). Catalysed by benzoate/toluate 1,2-dioxygenase subunit alpha: Plav_1761; benzoate/toluate 1,2-dioxygenase subunit beta: Plav_1762.
3-Fluorobenzoate => 5-Fluorocyclohexadiene-cis,cis-1,2-diol-1-carboxylate. 3-Fluorobenzoate + NADH + H+ + Oxygen <=> 5-Fluorocyclohexadiene-cis,cis-1,2-diol-1-carboxylate + NAD+ (R08109, EC 1.14.12.10). Catalysed by benzoate/toluate 1,2-dioxygenase subunit alpha: Plav_1761; benzoate/toluate 1,2-dioxygenase subunit beta: Plav_1762.
4-Fluorobenzoate => 4-Fluorocyclohexadiene-cis,cis-1,2-diol-1-carboxylate. 4-Fluorobenzoate + NADH + H+ + Oxygen <=> 4-Fluorocyclohexadiene-cis,cis-1,2-diol-1-carboxylate + NAD+ (R08110, EC 1.14.12.10). Catalysed by benzoate/toluate 1,2-dioxygenase subunit alpha: Plav_1761; benzoate/toluate 1,2-dioxygenase subunit beta: Plav_1762.

The pathway described above: Degradation of aromatic compounds - Parvibaculum lavamentivorans
KEGG pathway pla01220
Class: Pathway map
